Sterol Biosynthesis in Lactobacillus gasseri ATCC 33323 JCM 1131
Subsystem of EMBL GEMs Lactobacillus gasseri ATCC 33323 JCM 1131, a genome-scale metabolic model of Lactobacillus gasseri ATCC 33323 JCM 1131. It holds 6 reactions and 3 genes.
The model file names no subsystems; reactions are grouped by the subsystem or pathway that their identifiers have in BiGG, VMH, KEGG or MetaCyc, so a group may be only a fragment of its pathway.

reaction | equation | compartment | EC | gene rule | PMID
Mevalonate kinase  atp | ATP + R Mevalonate -> ADP + H+ + R 5 Phosphomevalonate | cytosol | 2.7.1.36 | mvk [WP_003647271_1] | -
Phosphomevalonate kinase | ATP + R 5 Phosphomevalonate -> ADP + R 5 Diphosphomevalonate | cytosol | 2.7.4.2 | LGAS_RS05090 [WP_003652953_1] | -
Diphosphomevalonate decarboxylase | ATP + R 5 Diphosphomevalonate -> ADP + CO2 + Isopentenyl diphosphate + Phosphate | cytosol | 4.1.1.33 | mvaD [WP_003647270_1] | -
Mevalonate kinase  ctp | CTP + R Mevalonate -> CDP + H+ + R 5 Phosphomevalonate | cytosol | 2.7.1.36 | mvk [WP_003647271_1] | -
Mevalonate kinase  gtp | GTP + R Mevalonate -> GDP + H+ + R 5 Phosphomevalonate | cytosol | 2.7.1.36 | mvk [WP_003647271_1] | -
Mevalonate kinase  utp | UTP + R Mevalonate -> H+ + UDP + R 5 Phosphomevalonate | cytosol | 2.7.1.36 | mvk [WP_003647271_1] | -

Genes: mvaD, mvk, LGAS_RS05090